AGORA 1.03 Clostridium sp M62/1: Vitamin B6 metabolism
Organism: Clostridium sp M62/1
8 reactions and 6 genes.

reaction | equation | compartment | EC | gene rule | PMID
E4PD: Erythrose 4-phosphate dehydrogenase | D-Erythrose 4-phosphate + H2O + NAD+ ⇌ 4-Phospho-D-erythronate + 2 H+ + NADH | cytosol | 1.2.1.72 | 411486.3.peg.1231 | -
OHPBAT: O-Phospho-4-hydroxy-L-threonine:2-oxoglutarate aminotransferase | L-glutamate(1-) + 2-Oxo-3-hydroxy-4-phosphobutanoate ⇌ 2-Oxoglutarate + O-Phospho-4-hydroxy-L-threonine | cytosol | 2.6.1.52 | 411486.3.peg.922 | -
4HTHRS: 4-Hydroxy-L-threonine synthase | H2O + O-Phospho-4-hydroxy-L-threonine → 4-Hydroxy-L-threonine + phosphate | cytosol | 4.2.3, 4.2.3.1 | 411486.3.peg.3387 | -
PHTHRDH: NAD-dependent threonine 4-phosphate dehydrogenase | NAD+ + O-Phospho-4-hydroxy-L-threonine ⇌ 2-Amino-3-oxo-4-phosphonooxybutyrate + H+ + NADH | cytosol | - | 411486.3.peg.3407 | -
AMOPBHL: 4-hydroxythreonine-4-phosphate dehydrogenase | 2-Amino-3-oxo-4-phosphonooxybutyrate + H+ → 3-Amino-2-oxopropyl phosphate + CO2 | cytosol | - | - | -
PYDAMK: Pyridoxamine Kinase | ATP + Pyridoxamine → ADP + H+ + Pyridoxamine 5-phosphate | cytosol | 2.7.1.35 | 411486.3.peg.136 or 411486.3.peg.2415 | -
PYDXK: Pyridoxal Kinase | ATP + Pyridoxal → ADP + H+ + Pyridoxal 5-phosphate | cytosol | 2.7.1.35 | 411486.3.peg.136 or 411486.3.peg.2415 | -
PYDXNK: Pyridoxine Kinase | ATP + Pyridoxine → ADP + H+ + Pyridoxine 5-phosphate | cytosol | 2.7.1.35 | 411486.3.peg.136 or 411486.3.peg.2415 | -

Genes: 411486.3.peg.3387, 411486.3.peg.1231, 411486.3.peg.922, 411486.3.peg.3407, 411486.3.peg.136, 411486.3.peg.2415